One subsystem of 314723.4 (emmamglass/PATHGENN), a genome-scale metabolic model of Borrelia hermsii DAH: 3 reactions and 6 genes.
The model file names no subsystems; reactions are grouped by the subsystem or pathway that their identifiers have in BiGG, VMH, KEGG or MetaCyc, so a group may be only a fragment of its pathway.
Identifiers like bhr:BH0201 are KEGG genes, often of other species, which seem to stand in for this genome's matching genes.

reaction | equation | compartment | EC | gene rule | PMID
Udp-N-Acetylmuramoyl-L-Alanyl-D-Glutamate:(L)-Meso-2,6-Diaminoheptanedioate Gamma-Ligase (Adp-Forming) | meso-2,6-Diaminopimelate + UDP-N-acetylmuramoyl-L-alanyl-D-glutamate + ATP -> UDP-N-acetylmuramoyl-L-alanyl-D-gamma-glutamyl-meso-2-6-diaminopimelate + ADP + Phosphate + H+ | cytosol | 6.3.2.13 | bhr:BH0201 | -
UDP-N-acetylmuramoyl-L-alanyl-D-glutamyl-meso-2,6-diaminopimeloyl-D-alanyl-D-alanine synthetase | Ala-Ala + UDP-N-acetylmuramoyl-L-alanyl-D-gamma-glutamyl-meso-2-6-diaminopimelate + ATP <-> UDP-N-acetylmuramoyl-L-alanyl-D-glutamyl-6-carboxy-L-lysyl-D-alanyl- D-alanine + ADP + Phosphate + H+ | cytosol | 6.3.2.10, 6.3.2.15 | net:Neut_0908 or bhr:BH0304 or hmo:HM1_1592 or halk:CUU95_12670 | -
N-Succinyl-LL-2,6-diaminoheptanedioate amidohydrolase | N-Succinyl-L-2,6-diaminopimelate + H2O <-> Succinate + LL-2,6-Diaminopimelate | cytosol | 3.5.1.18 | bhr:BH0570A | -

Subsystem: Lysine biosynthesis